Pathway: Carbon metabolism - Lucilia cuprina (Australian sheep blowfly)
KEGG pathway lcq01200
Organism: Lucilia cuprina (Australian sheep blowfly) (Eukaryotes > Animals > Insects > Diptera)
Genes are placed on KEGG's reference pathway by orthology. The organism may not use every step.
Only part of this genome's gene assignments is listed here.
Class: Pathway map

Pentose phosphate pathway (Pentose phosphate cycle) (module M00004, complete in this genome):
1) beta-D-Glucose 6-phosphate => D-Glucono-1,5-lactone 6-phosphate. beta-D-Glucose 6-phosphate + NADP+ <=> D-Glucono-1,5-lactone 6-phosphate + NADPH + H+ (R02736, EC 1.1.1.363, 1.1.1.49). Catalysed by glucose-6-phosphate 1-dehydrogenase: Zw (111688358). Alternatively: beta-D-Glucose 6-phosphate + NAD+ <=> D-Glucono-1,5-lactone 6-phosphate + NADH + H+ (R10907, EC 1.1.1.363). Catalysed by glucose-6-phosphate 1-dehydrogenase: Zw.
2) D-Glucono-1,5-lactone 6-phosphate => 6-Phospho-D-gluconate. D-Glucono-1,5-lactone 6-phosphate + H2O <=> 6-Phospho-D-gluconate (R02035, EC 3.1.1.31). Catalysed by 6-phosphogluconolactonase: 111681040.
3) 6-Phospho-D-gluconate => D-Ribulose 5-phosphate. 6-Phospho-D-gluconate + NADP+ <=> D-Ribulose 5-phosphate + CO2 + NADPH + H+ (R01528, EC 1.1.1.44). Catalysed by 6-phosphogluconate dehydrogenase: Pgd (111675160). Alternatively: 6-Phospho-D-gluconate + NAD+ <=> D-Ribulose 5-phosphate + CO2 + NADH + H+ (R10221, EC 1.1.1.343). Catalysed by 6-phosphogluconate dehydrogenase: Pgd.
4) D-Ribulose 5-phosphate <=> D-Xylulose 5-phosphate (R01529, EC 5.1.3.1). Catalysed by ribulose-phosphate 3-epimerase: Rpe (111675928).
5) From the product of step 3: D-Ribulose 5-phosphate <=> D-Ribose 5-phosphate. D-Ribose 5-phosphate <=> D-Ribulose 5-phosphate (R01056, EC 5.3.1.6). Catalysed by ribose 5-phosphate isomerase A: Rpi (111686597).
6) D-Ribose 5-phosphate + D-Xylulose 5-phosphate <=> Sedoheptulose 7-phosphate + D-Glyceraldehyde 3-phosphate. Sedoheptulose 7-phosphate + D-Glyceraldehyde 3-phosphate <=> D-Ribose 5-phosphate + D-Xylulose 5-phosphate (R01641, EC 2.2.1.1). Catalysed by transketolase: 111681706.
7) Sedoheptulose 7-phosphate + D-Glyceraldehyde 3-phosphate <=> D-Erythrose 4-phosphate + D-Fructose 6-phosphate (R08575, EC 2.2.1.2). Catalysed by transaldolase: Taldo (111677001).
8) D-Erythrose 4-phosphate + D-Xylulose 5-phosphate <=> D-Fructose 6-phosphate + D-Glyceraldehyde 3-phosphate. D-Fructose 6-phosphate + D-Glyceraldehyde 3-phosphate <=> D-Erythrose 4-phosphate + D-Xylulose 5-phosphate (R01067, EC 2.2.1.1). Catalysed by transketolase: 111681706.
9) D-Fructose 6-phosphate <=> alpha-D-Glucose 6-phosphate. alpha-D-Glucose 6-phosphate <=> D-Fructose 6-phosphate (R13199, EC 5.3.1.9). Catalysed by glucose-6-phosphate isomerase: Pgi (111684378).
10) alpha-D-Glucose 6-phosphate <=> beta-D-Glucose 6-phosphate (R02739, EC 5.3.1.9). Catalysed by glucose-6-phosphate isomerase: Pgi.

Glycolysis (Embden-Meyerhof pathway), glucose => pyruvate (module M00001, complete in this genome):
1) alpha-D-Glucose => alpha-D-Glucose 6-phosphate. ATP + alpha-D-Glucose <=> ADP + alpha-D-Glucose 6-phosphate (R01786, EC 2.7.1.1). Catalysed by hexokinase: Hex-A (111674815), 111675221, 111690199, 111690239. Alternatively: alpha-D-Glucose + ADP <=> alpha-D-Glucose 6-phosphate + AMP (R09085, EC 2.7.1.147). Catalysed by ADP-dependent glucokinase: 111681213.
2) alpha-D-Glucose 6-phosphate <=> D-Fructose 6-phosphate. Reaction R13199 (Pgi), as in step 9 of module M00004.
3) D-Fructose 6-phosphate => D-Fructose 1,6-bisphosphate. ATP + D-Fructose 6-phosphate <=> ADP + D-Fructose 1,6-bisphosphate (R00756, EC 2.7.1.11). Catalysed by 6-phosphofructokinase 1: Pfk (111687365).
4) D-Fructose 1,6-bisphosphate <=> Glycerone phosphate + D-Glyceraldehyde 3-phosphate (R01068, EC 4.1.2.13). Catalysed by fructose-bisphosphate aldolase, class I: Ald1 (111690279).
5) Glycerone phosphate <=> D-Glyceraldehyde 3-phosphate. D-Glyceraldehyde 3-phosphate <=> Glycerone phosphate (R01015, EC 5.3.1.1). Catalysed by triosephosphate isomerase (TIM): Tpi (111677334).
6) D-Glyceraldehyde 3-phosphate <=> 3-Phospho-D-glyceroyl phosphate. D-Glyceraldehyde 3-phosphate + Orthophosphate + NAD+ <=> 3-Phospho-D-glyceroyl phosphate + NADH + H+ (R01061, EC 1.2.1.12). Catalysed by glyceraldehyde 3-phosphate dehydrogenase (phosphorylating): 111683207, Gapdh2 (111685996).
7) 3-Phospho-D-glyceroyl phosphate <=> 3-Phospho-D-glycerate. ATP + 3-Phospho-D-glycerate <=> ADP + 3-Phospho-D-glyceroyl phosphate (R01512, EC 2.7.2.3). Catalysed by phosphoglycerate kinase: Pgk (111679032), 124418495.
8) 3-Phospho-D-glycerate <=> 2-Phospho-D-glycerate. 2-Phospho-D-glycerate <=> 3-Phospho-D-glycerate (R01518, EC 5.4.2.11). Catalysed by 2,3-bisphosphoglycerate-dependent phosphoglycerate mutase: 111686202, 111690635.
9) 2-Phospho-D-glycerate <=> Phosphoenolpyruvate. 2-Phospho-D-glycerate <=> Phosphoenolpyruvate + H2O (R00658, EC 4.2.1.11). Catalysed by enolase 1/2/3: Eno (111689334).
10) Phosphoenolpyruvate => Pyruvate. ATP + Pyruvate <=> ADP + Phosphoenolpyruvate (R00200, EC 2.7.1.40). Catalysed by pyruvate kinase: 111677624, 111682784, 111690475, 111690521.

Citrate cycle (TCA cycle, Krebs cycle) (module M00009, complete in this genome):
1) Acetyl-CoA + Oxaloacetate <=> Citrate. Citrate + CoA <=> Acetyl-CoA + H2O + Oxaloacetate (R00351, EC 2.3.3.1). Catalysed by citrate synthase: 111677609, 111677616, kdn (124419095).
2) Citrate => Isocitrate. Citrate <=> cis-Aconitate + H2O (R01325, EC 4.2.1.3). Catalysed by aconitate hydratase: mAcon1 (111678359), 111690891. Then: Isocitrate <=> cis-Aconitate + H2O (R01900, EC 4.2.1.3). Catalysed by aconitate hydratase: mAcon1, 111690891. Alternatively: Citrate <=> Isocitrate (R01324, EC 4.2.1.3). Catalysed by aconitate hydratase: mAcon1, 111690891.
3) Isocitrate => 2-Oxoglutarate. Isocitrate + NADP+ <=> Oxalosuccinate + NADPH + H+ (R01899, EC 1.1.1.42). Catalysed by isocitrate dehydrogenase: Idh (111677089). Then: Oxalosuccinate <=> 2-Oxoglutarate + CO2 (R00268, EC 1.1.1.42). Catalysed by isocitrate dehydrogenase: Idh. Alternatively: Isocitrate + NADP+ <=> 2-Oxoglutarate + CO2 + NADPH + H+ (R00267, EC 1.1.1.42). Catalysed by isocitrate dehydrogenase: Idh. Alternatively: Isocitrate + NAD+ <=> 2-Oxoglutarate + CO2 + NADH + H+ (R00709, EC 1.1.1.41). Catalysed by isocitrate dehydrogenase (NAD+): Idh3a (111679493), Idh3g (111682298), 111686862.
4) 2-Oxoglutarate + Enzyme N6-(lipoyl)lysine => [Dihydrolipoyllysine-residue succinyltransferase] S-succinyldihydrolipoyllysine. 2-Oxoglutarate + Thiamin diphosphate <=> 3-Carboxy-1-hydroxypropyl-ThPP + CO2 (R00621, EC 1.2.4.2). Catalysed by 2-oxoglutarate dehydrogenase E1 component: 111680032, Nc73EF (111689680). Then: 3-Carboxy-1-hydroxypropyl-ThPP + Enzyme N6-(lipoyl)lysine <=> [Dihydrolipoyllysine-residue succinyltransferase] S-succinyldihydrolipoyllysine + Thiamin diphosphate (R03316, EC 1.2.4.2). Catalysed by 2-oxoglutarate dehydrogenase E1 component: 111680032, Nc73EF. Alternatively: 2-Oxoglutarate + Enzyme N6-(lipoyl)lysine <=> [Dihydrolipoyllysine-residue succinyltransferase] S-succinyldihydrolipoyllysine + CO2 (R01700, EC 1.2.4.2). Catalysed by 2-oxoglutarate dehydrogenase E1 component: 111680032, Nc73EF.
5) [Dihydrolipoyllysine-residue succinyltransferase] S-succinyldihydrolipoyllysine => Succinyl-CoA + Enzyme N6-(dihydrolipoyl)lysine. Succinyl-CoA + Enzyme N6-(dihydrolipoyl)lysine <=> CoA + [Dihydrolipoyllysine-residue succinyltransferase] S-succinyldihydrolipoyllysine (R02570, EC 2.3.1.61). Catalysed by 2-oxoglutarate dehydrogenase E2 component (dihydrolipoamide succinyltransferase): 111683234.
6) Enzyme N6-(dihydrolipoyl)lysine => Enzyme N6-(lipoyl)lysine. Enzyme N6-(dihydrolipoyl)lysine + NAD+ <=> Enzyme N6-(lipoyl)lysine + NADH + H+ (R07618, EC 1.8.1.4). Catalysed by dihydrolipoyl dehydrogenase: 111681234.
7) Succinyl-CoA <=> Succinate. GTP + Succinate + CoA <=> GDP + Orthophosphate + Succinyl-CoA (R00432, EC 6.2.1.4). Catalysed by succinyl-CoA synthetase alpha subunit: Scsalpha1 (111687518), 111690818; succinyl-CoA synthetase beta subunit: ScsbetaG (111677419), ScsbetaA (111683352). Alternatively: ITP + Succinate + CoA <=> IDP + Orthophosphate + Succinyl-CoA (R00727, EC 6.2.1.4). Catalysed by succinyl-CoA synthetase alpha subunit: Scsalpha1, 111690818; succinyl-CoA synthetase beta subunit: ScsbetaG, ScsbetaA.
8) Succinate <=> Fumarate. Quinone + Succinate <=> Hydroquinone + Fumarate (R02164, EC 1.3.5.1). Catalysed by succinate dehydrogenase (ubiquinone) flavoprotein subunit: 111675870, SdhA (111682392); succinate dehydrogenase (ubiquinone) iron-sulfur subunit: SdhB (111677850), 111680662; succinate dehydrogenase (ubiquinone) cytochrome b560 subunit: SdhCL (111684668); succinate dehydrogenase (ubiquinone) membrane anchor subunit: 111680082.
9) Fumarate <=> (S)-Malate. (S)-Malate <=> Fumarate + H2O (R01082, EC 4.2.1.2). Catalysed by fumarate hydratase, class II: 111685911.
10) (S)-Malate <=> Oxaloacetate. (S)-Malate + NAD+ <=> Oxaloacetate + NADH + H+ (R00342, EC 1.1.1.37). Catalysed by malate dehydrogenase: Mdh1 (111676607); malate dehydrogenase: 111677171, 111677172, Mdh2 (111679308).

Malonate semialdehyde pathway, propanoyl-CoA => acetyl-CoA (module M00013, complete in this genome):
1) Propanoyl-CoA => Propenoyl-CoA. Electron-transferring flavoprotein + Propanoyl-CoA <=> Reduced electron-transferring flavoprotein + Propenoyl-CoA (R04432, EC 1.3.8.1). Catalysed by butyryl-CoA dehydrogenase: Arc42 (111681801). Alternatively: Propanoyl-CoA + Oxygen <=> Propenoyl-CoA + Hydrogen peroxide (R12356, EC 1.3.3.6). Catalysed by acyl-CoA oxidase: 111674996, Acox3 (111679563), 111681952, ACOX1 (111681955), Acox57D-d (111683173), 111683174, 111686122.
2) Propenoyl-CoA => 3-Hydroxypropionyl-CoA. 3-Hydroxypropionyl-CoA <=> Propenoyl-CoA + H2O (R03045, EC 4.2.1.17). Catalysed by enoyl-CoA hydratase: 111680300, 111680306.
3) 3-Hydroxypropionyl-CoA => 3-Hydroxypropanoate. 3-Hydroxypropanoate + CoA <=> 3-Hydroxypropionyl-CoA + H2O (R03158, EC 3.1.2.4). Catalysed by 3-hydroxyisobutyryl-CoA hydrolase: Hibch (111687855).
4) 3-Hydroxypropanoate => 3-Oxopropanoate. 3-Hydroxypropanoate + NAD+ <=> 3-Oxopropanoate + NADH + H+ (R01608, EC 1.1.1.59). Catalysed by 3-hydroxyisobutyrate/3-hydroxypropionate dehydrogenase: 111682074.
5) 3-Oxopropanoate => Acetyl-CoA. 3-Oxopropanoate + CoA + NAD+ <=> Acetyl-CoA + CO2 + NADH + H+ (R00705, EC 1.2.1.18, 1.2.1.27). Catalysed by malonate-semialdehyde dehydrogenase (acetylating) / methylmalonate-semialdehyde dehydrogenase: 111689818. Alternatively: 3-Oxopropanoate + CoA + NADP+ <=> Acetyl-CoA + CO2 + NADPH + H+ (R00706, EC 1.2.1.18). Catalysed by malonate-semialdehyde dehydrogenase (acetylating) / methylmalonate-semialdehyde dehydrogenase: 111689818.

Glycine cleavage system (module M00621, complete in this genome):
1) Glycine + Lipoylprotein <=> [Protein]-S8-aminomethyldihydrolipoyllysine + CO2 (R03425, EC 1.4.4.2). Catalysed by glycine cleavage system P protein (glycine dehydrogenase): 111690874.
2) [Protein]-S8-aminomethyldihydrolipoyllysine + Tetrahydrofolate <=> Dihydrolipoylprotein + 5,10-Methylenetetrahydrofolate + Ammonia (R04125, EC 2.1.2.10). Catalysed by glycine cleavage system T protein (aminomethyltransferase): 111689798.
3) Dihydrolipoylprotein => Lipoylprotein. Dihydrolipoylprotein + NAD+ <=> Lipoylprotein + NADH + H+ (R03815, EC 1.8.1.4). Catalysed by dihydrolipoyl dehydrogenase: 111681234.
4) From the substrate of step 2: Glycine + Tetrahydrofolate => Ammonia + 5,10-Methylenetetrahydrofolate. Glycine + Tetrahydrofolate + NAD+ <=> 5,10-Methylenetetrahydrofolate + Ammonia + CO2 + NADH + H+ (R01221, EC 1.4.1.27). Catalysed by glycine cleavage system P protein (glycine dehydrogenase): 111690874; dihydrolipoyl dehydrogenase: 111681234; glycine cleavage system T protein (aminomethyltransferase): 111689798; glycine cleavage system H protein: ppl (111677081).

Serine biosynthesis, glycerate-3P => serine (module M00020, complete in this genome):
1) 3-Phospho-D-glycerate => 3-Phosphonooxypyruvate. 3-Phospho-D-glycerate + NAD+ <=> 3-Phosphonooxypyruvate + NADH + H+ (R01513, EC 1.1.1.95). Catalysed by D-3-phosphoglycerate dehydrogenase / 2-oxoglutarate reductase: 111681681.
2) 3-Phosphonooxypyruvate => O-Phospho-L-serine. O-Phospho-L-serine + 2-Oxoglutarate <=> 3-Phosphonooxypyruvate + L-Glutamate (R04173, EC 2.6.1.52). Catalysed by phosphoserine aminotransferase: 111690511.
3) O-Phospho-L-serine => L-Serine. O-Phospho-L-serine + H2O <=> L-Serine + Orthophosphate (R00582, EC 3.1.3.3). Catalysed by phosphoserine phosphatase: aay (111684278).

Reductive pentose phosphate cycle (Calvin cycle) (module M00165, partly present):
1) CO2 + D-Ribulose 1,5-bisphosphate => 3-Phospho-D-glycerate. Reaction R00024.
2) 3-Phospho-D-glycerate <=> 3-Phospho-D-glyceroyl phosphate. Reaction R01512 (Pgk, 124418495), as in step 7 of module M00001.
3) 3-Phospho-D-glyceroyl phosphate <=> D-Glyceraldehyde 3-phosphate. Reaction R01061 (111683207, Gapdh2), as in step 6 of module M00001.
4) D-Glyceraldehyde 3-phosphate <=> Glycerone phosphate. Reaction R01015 (Tpi), as in step 5 of module M00001.
5) D-Glyceraldehyde 3-phosphate + Glycerone phosphate <=> D-Fructose 1,6-bisphosphate. Reaction R01068 (Ald1), as in step 4 of module M00001.
6) D-Fructose 1,6-bisphosphate => D-Fructose 6-phosphate. D-Fructose 1,6-bisphosphate + H2O <=> D-Fructose 6-phosphate + Orthophosphate (R00762, EC 3.1.3.11). Catalysed by fructose-1,6-bisphosphatase I: fbp (111689706).
7) D-Fructose 6-phosphate + D-Glyceraldehyde 3-phosphate <=> D-Erythrose 4-phosphate + D-Xylulose 5-phosphate. Reaction R01067 (111681706), as in step 8 of module M00004.
8) D-Erythrose 4-phosphate + Glycerone phosphate => Sedoheptulose 1,7-bisphosphate. Sedoheptulose 1,7-bisphosphate <=> Glycerone phosphate + D-Erythrose 4-phosphate (R01829, EC 4.1.2.13). Catalysed by fructose-bisphosphate aldolase, class I: Ald1.
9) From the product of step 7: D-Erythrose 4-phosphate + D-Fructose 6-phosphate <=> Sedoheptulose 7-phosphate + D-Glyceraldehyde 3-phosphate. Reaction R08575 (Taldo), as in step 7 of module M00004.
10) From the product of step 8: Sedoheptulose 1,7-bisphosphate => Sedoheptulose 7-phosphate. Reaction R01845.
11) Sedoheptulose 7-phosphate + D-Glyceraldehyde 3-phosphate <=> D-Ribose 5-phosphate + D-Xylulose 5-phosphate. Reaction R01641 (111681706), as in step 6 of module M00004.
12) D-Ribose 5-phosphate <=> D-Ribulose 5-phosphate. Reaction R01056 (Rpi), as in step 5 of module M00004.
13) From the product of step 11: D-Xylulose 5-phosphate <=> D-Ribulose 5-phosphate. Reaction R01529 (Rpe), as in step 4 of module M00004.
14) D-Ribulose 5-phosphate => D-Ribulose 1,5-bisphosphate. Reaction R01523.

Photorespiration (module M00532, partly present):
1) D-Ribulose 1,5-bisphosphate => 2-Phosphoglycolate + 3-Phospho-D-glycerate. Reaction R03140.
2) 2-Phosphoglycolate => Glycolate. 2-Phosphoglycolate + H2O <=> Glycolate + Orthophosphate (R01334, EC 3.1.3.18). Catalysed by phosphoglycolate phosphatase: 111681203, 111681204, 111681217.
3) Glycolate + Oxygen <=> Glyoxylate + Hydrogen peroxide (R00475, EC 1.1.3.15). Catalysed by (S)-2-hydroxy-acid oxidase: Hao (111682419).
4) Hydrogen peroxide => Oxygen. 2 Hydrogen peroxide <=> Oxygen + 2 H2O (R00009, EC 1.11.1.6). Catalysed by catalase: 111677427, 111687713.
5) From the product of step 3: Glyoxylate + L-Glutamate => 2-Oxoglutarate + Glycine. Glycine + 2-Oxoglutarate <=> Glyoxylate + L-Glutamate (R00372, EC 2.6.1.44). Catalysed by alanine-glyoxylate transaminase / (R)-3-amino-2-methylpropionate-pyruvate transaminase: 111682457; alanine-glyoxylate transaminase / serine-glyoxylate transaminase / serine-pyruvate transaminase: Agxt (111687771).
  Alternative to step 5: Glyoxylate => Glycine. L-Alanine + Glyoxylate <=> Pyruvate + Glycine (R00369, EC 2.6.1.44). Catalysed by alanine-glyoxylate transaminase / (R)-3-amino-2-methylpropionate-pyruvate transaminase: 111682457; alanine-glyoxylate transaminase / serine-glyoxylate transaminase / serine-pyruvate transaminase: Agxt.
6) Glycine => L-Serine. 5,10-Methylenetetrahydrofolate + Glycine + H2O <=> Tetrahydrofolate + L-Serine (R00945, EC 2.1.2.1). Catalysed by glycine hydroxymethyltransferase: Shmt (111678957).
7) L-Serine + Glyoxylate <=> Hydroxypyruvate + Glycine (R00588, EC 2.6.1.45). Catalysed by alanine-glyoxylate transaminase / serine-glyoxylate transaminase / serine-pyruvate transaminase: Agxt.
8) Hydroxypyruvate => D-Glycerate. Reaction R01388 or R01392.
9) D-Glycerate => 3-Phospho-D-glycerate. Reaction R01514.
10) From the product of step 7: Glycine => Ammonia. Reaction R01221 (111690874, 111681234, 111689798, ppl), as in step 4 of module M00621.

Further reactions:
  Crotonoyl-CoA <=> (S)-3-Hydroxybutanoyl-CoA. (S)-3-Hydroxybutanoyl-CoA <=> Crotonoyl-CoA + H2O (R03026, EC 4.2.1.17). Catalysed by enoyl-CoA hydratase: 111680300, 111680306.
  Acetoacetyl-CoA <=> Acetyl-CoA. 2 Acetyl-CoA <=> CoA + Acetoacetyl-CoA (R00238, EC 2.3.1.9). Catalysed by acetyl-CoA C-acetyltransferase: Acat1 (111674880), 111682724, Acat2 (111685699).
  Pyruvate => Oxaloacetate. ATP + Pyruvate + HCO3- <=> ADP + Orthophosphate + Oxaloacetate (R00344, EC 6.4.1.1). Catalysed by pyruvate carboxylase: PCB (111682429), 111689810.
  D-Glycerate => 2-Phospho-D-glycerate. D-Glycerate + ATP <=> 2-Phospho-D-glycerate + ADP (R08572, EC 2.7.1.165). Catalysed by glycerate 2-kinase: 111683155.
  Oxaloacetate <=> L-Aspartate. L-Aspartate + 2-Oxoglutarate <=> Oxaloacetate + L-Glutamate (R00355, EC 2.6.1.1). Catalysed by aspartate aminotransferase, cytoplasmic: Got1 (111690862); aspartate aminotransferase, mitochondrial: Got2 (124418496).
  Pyruvate <=> L-Alanine. L-Alanine + 2-Oxoglutarate <=> Pyruvate + L-Glutamate (R00258, EC 2.6.1.2). Catalysed by alanine transaminase: 111678602.
  Acetate => Acetyl-CoA. ATP + Acetate + CoA <=> AMP + Diphosphate + Acetyl-CoA (R00235, EC 6.2.1.1). Catalysed by acetyl-CoA synthetase: AcCoAS (111677091).
  (S)-Malate <=> Pyruvate + CO2. (S)-Malate + NADP+ <=> Pyruvate + CO2 + NADPH + H+ (R00216, EC 1.1.1.40). Catalysed by malate dehydrogenase (oxaloacetate-decarboxylating)(NADP+): 111682706, 111689650, Men-b (111690778).
  D-Ribose 5-phosphate <=> 5-Phospho-alpha-D-ribose 1-diphosphate. ATP + D-Ribose 5-phosphate <=> AMP + 5-Phospho-alpha-D-ribose 1-diphosphate (R01049, EC 2.7.6.1). Catalysed by ribose-phosphate pyrophosphokinase: Prps (111684555).
  2-Oxoglutarate <=> L-Glutamate. L-Glutamate + NADP+ + H2O <=> 2-Oxoglutarate + Ammonia + NADPH + H+ (R00248, EC 1.4.1.3). Catalysed by glutamate dehydrogenase (NAD(P)+): Gdh (111681537), bb8 (111690779).
  Pyruvate => Acetyl-CoA. Pyruvate + CoA + NAD+ <=> Acetyl-CoA + CO2 + NADH + H+ (R00209, EC 1.2.1.104). Catalysed by pyruvate dehydrogenase E1 component subunit alpha: 111682537, 111682556; pyruvate dehydrogenase E1 component subunit beta: Pdhb (111679671); dihydrolipoyl dehydrogenase: 111681234; pyruvate dehydrogenase E2 component (dihydrolipoyllysine-residue acetyltransferase): muc (111679161).
  Butanoyl-CoA => Crotonoyl-CoA. Butanoyl-CoA + FAD <=> FADH2 + Crotonoyl-CoA (R01175, EC 1.3.3.6, 1.3.8.1). Catalysed by acyl-CoA oxidase: 111674996, Acox3, 111681952, ACOX1, Acox57D-d, 111683174, 111686122; butyryl-CoA dehydrogenase: Arc42.
  2-Oxoglutarate => Succinyl-CoA. 2-Oxoglutarate + CoA + NAD+ <=> Succinyl-CoA + CO2 + NADH + H+ (R08549, EC 1.2.1.105). Catalysed by 2-oxoglutarate dehydrogenase E1 component: 111680032, Nc73EF; dihydrolipoyl dehydrogenase: 111681234; 2-oxoglutarate dehydrogenase E2 component (dihydrolipoamide succinyltransferase): 111683234.
  alpha-D-Glucose 6-phosphate <=> beta-D-Fructose 6-phosphate (R02740, EC 5.3.1.9). Catalysed by glucose-6-phosphate isomerase: Pgi.
  L-Serine => Ammonia + Pyruvate. L-Serine <=> Pyruvate + Ammonia (R00220, EC 4.3.1.19). Catalysed by threonine dehydratase: 111691092.
  Formaldehyde => Formate. S-Formylglutathione + H2O <=> Formate + Glutathione (R00527, EC 3.1.2.12). Catalysed by S-formylglutathione hydrolase: 111677680.
  Formaldehyde => Formate. S-(Hydroxymethyl)glutathione + NAD+ <=> S-Formylglutathione + NADH + H+ (R06983, EC 1.1.1.284). Catalysed by S-(hydroxymethyl)glutathione dehydrogenase / alcohol dehydrogenase: Fdh (111680186).

Modules complete in this genome:
  Serine biosynthesis, glycerate-3P => serine (M00020)
  Citrate cycle, first carbon oxidation, oxaloacetate => 2-oxoglutarate (M00010)
  Citrate cycle, second carbon oxidation, 2-oxoglutarate => oxaloacetate (M00011)
  Glycolysis, core module involving three-carbon compounds (M00002)
  Pentose phosphate pathway (Pentose phosphate cycle) (M00004)
  PRPP biosynthesis, ribose-5P => PRPP (M00005)
  Pentose phosphate pathway, oxidative phase, glucose-6P => ribulose-5P (M00006)
  Glycolysis (Embden-Meyerhof pathway), glucose => pyruvate (M00001)
  Pentose phosphate pathway, non-oxidative phase, fructose-6P => ribose-5P (M00007)
  Citrate cycle (TCA cycle, Krebs cycle) (M00009)
  Malonate semialdehyde pathway, propanoyl-CoA => acetyl-CoA (M00013)
  Glycine cleavage system (M00621)
  Pyruvate oxidation, pyruvate => acetyl-CoA (M00307)
